# Cyanoamino acid metabolism - Azoarcus sp. DN11
KEGG pathway azd00460
Organism: Azoarcus sp. DN11 (Prokaryotes > Bacteria > Betaproteobacteria > Azoarcus)
Projected from a reference pathway through KEGG orthologs, so not all of it need apply to this organism.
Class: Metabolism > Metabolism of other amino acids

Reactions:
* L-Asparagine => L-Aspartate. L-Asparagine + H2O <=> L-Aspartate + Ammonia (R00485, EC 3.5.1.1). Catalysed by L-asparaginase: CDA09_20590.
* 3-Cyano-L-alanine => gamma-Glutamyl-beta-cyanoalanine. 3-Cyano-L-alanine + L-Glutamate <=> gamma-Glutamyl-beta-cyanoalanine + H2O (R03970, EC 2.3.2.2). Catalysed by gamma-glutamyltranspeptidase / glutathione hydrolase: ggt (CDA09_05975).
* 3-Aminopropiononitrile => gamma-Glutamyl-beta-aminopropiononitrile. 3-Aminopropiononitrile + L-Glutamate <=> gamma-Glutamyl-beta-aminopropiononitrile + H2O (R03971, EC 2.3.2.2). Catalysed by gamma-glutamyltranspeptidase / glutathione hydrolase: ggt.
* Glycine <=> L-Serine. 5,10-Methylenetetrahydrofolate + Glycine + H2O <=> Tetrahydrofolate + L-Serine (R00945, EC 2.1.2.1). Catalysed by glycine hydroxymethyltransferase: glyA (CDA09_05320), glyA (CDA09_11215), glyA (CDA09_03185).
